Pathway: Degradation of aromatic compounds - Gavialis gangeticus (Gharial)
KEGG pathway ggn01220
Organism: Gavialis gangeticus (Gharial) (Eukaryotes > Animals > Reptiles > Crocodylia)
Projected from a reference pathway through KEGG orthologs, so not all of it need apply to this organism.
Class: Pathway map

Microorganisms are known to be capable of degrading diverse chemical substances including man-made chemicals in the environment that are mostly aromatic compounds. This diagram illustrates combination patterns of reaction modules for biodegradation of aromatic compounds, consisting of three main types of ring dihydroxylation modules, followed by meta- or ortho-cleavage modules, together with an optional preprocessing module for converting methyl group to carboxyl group on the aromatic ring.

Reactions:
- epsilon-Caprolactone => 6-Hydroxyhexanoic acid. epsilon-Caprolactone + H2O <=> 6-Hydroxyhexanoic acid (R03751, EC 3.1.1.17). Catalysed by gluconolactonase: 109302405, RGN (109303084).
- 6-Hydroxyhexanoic acid => Adipate semialdehyde. 6-Hydroxyhexanoic acid + NADP+ <=> Adipate semialdehyde + NADPH + H+ (R05231, EC 1.1.1.2). Catalysed by alcohol dehydrogenase (NADP+): AKR1A1 (109286718).
- 1-Hydroxymethylnaphthalene => 1-Naphthaldehyde. 1-Hydroxymethylnaphthalene + NAD+ <=> 1-Naphthaldehyde + NADH + H+ (R06917, EC 1.1.1.1). Catalysed by S-(hydroxymethyl)glutathione dehydrogenase / alcohol dehydrogenase: 109304023.
- (2-Naphthyl)methanol => 2-Naphthaldehyde. (2-Naphthyl)methanol + NAD+ <=> 2-Naphthaldehyde + NADH + H+ (R06927, EC 1.1.1.1). Catalysed by S-(hydroxymethyl)glutathione dehydrogenase / alcohol dehydrogenase: 109304023.
